iJDZ836 (ModelSEED/ModelSEEDDatabase): PWY-5986
Organism: Neurospora crassa OR74A
3 reactions and 4 genes.

1. RXN-9615 (RXN-9615-L2R[CCO-EXTRACELLULAR])
   ammonium [extracellular space] → ammonium [cytosol]
   Genes: NCU01065 or NCU05843 or NCU03257 or NCU06613

2. RXN-9615 (RXN-9615-L2R[CCO-MIT])
   ammonium [cytosol] → ammonium [mitochondrial lumen]
   Genes: NCU01065 or NCU05843 or NCU03257 or NCU06613

3. RXN-9615 (RXN-9615-R2L[CCO-MIT])
   ammonium [mitochondrial lumen] → ammonium [cytosol]
   Genes: NCU01065 or NCU05843 or NCU03257 or NCU06613